1017.4 (emmamglass/ProbioticsAndWomensHealth): Pyrimidine metabolism
Organism: Capnocytophaga gingivalis
57 reactions and 45 genes.
The model file names no subsystems; reactions are grouped by the subsystem or pathway that their identifiers have in BiGG, VMH, KEGG or MetaCyc, so a group may be only a fragment of its pathway.
The model names genes by KEGG entries, such as cgh:CGC50_11245. These are probably homologs, not this organism's own genes.

reaction | equation | compartment | EC | gene rule | PMID
rxn32982_c: Cytidine-5'-Monophosphate Phosphohydrolase | CMP + H2O => Cytidine + Phosphate | cytosol | 3.1.3.5, 3.1.3.91 | cgh:CGC50_11245 or ori:Q785_02475 or mdv:C5Q96_06450 or ibu:IB211_02953c or cgh:CGC50_03695 | -
rxn33463_c: Cytidine Deaminase | H2O + H+ + Cytidine <=> NH3 + Uridine | cytosol | 3.5.4.5 | cgh:CGC50_12805 or dau:Daud_2046 | -
rxn01366_c: Uridine:Phosphate Alpha-D-Ribosyltransferase | Phosphate + Uridine <=> Uracil + Ribose 1-phosphate | cytosol | 2.4.2.2, 2.4.2.3 | cgh:CGC50_06385 | -
rxn00719_c: 5,6-Dihydrouracil:NAD+ oxidoreductase | Hydrouracil + NAD <=> Uracil + NADH + H+ | cytosol | 1.3.1.1 | azz:DEW08_26130 | -
rxn01799_c: deoxyuridine:orthophosphate 2-deoxy-D-ribosyltransferase | Phosphate + Deoxyuridine <=> Uracil + deoxyribose-1-phosphate | cytosol | 2.4.2.1, 2.4.2.23, 2.4.2.3 | cgh:CGC50_07040 or cgh:CGC50_06385 | -
rxn29942_c: UMP diphosphorylase | Uracil + PRPP => PPi + H+ + UMP | cytosol | 2.4.2.9 | cgh:CGC50_05365 or cgh:CGC50_03670 or cgh:CGC50_02245 | -
rxn31059_c: Rxnqt-4150 | UMP + H2O => Uridine + Phosphate | cytosol | 3.1.3.5 | cgh:CGC50_11245 or ori:Q785_02475 or mdv:C5Q96_06450 or ibu:IB211_02953c or cgh:CGC50_03695 | -
rxn38831_c: ATP:uridine 5'-phosphotransferase | ATP + Uridine <=> ADP + H+ + UMP | cytosol | 2.7.1.48 | tlt:OCC_10494 or cgh:CGC50_00085 | -
rxn32095_c: Ump Kinase | ATP + H+ + UMP <=> ADP + UDP | cytosol | 2.7.4.14, 2.7.4.22, 2.7.4.4 | cgh:CGC50_11500 or cgh:CGC50_03215 | -
rxn00715_c: ITP:uridine 5'-phosphotransferase | ITP + Uridine <=> H+ + IDP + UMP | cytosol | 2.7.1.48 | cgh:CGC50_00085 | -
rxn00707_c: ITP:cytidine 5'-phosphotransferase | ITP + Cytidine <=> CMP + H+ + IDP | cytosol | 2.7.1.48 | cgh:CGC50_00085 | -
rxn01679_c: dUTP:uridine 5'-phosphotransferase | Uridine + dUTP <=> H+ + UMP + dUDP | cytosol | 2.7.1.48 | cgh:CGC50_00085 | -
rxn01370_c: dGTP:uridine 5'-phosphotransferase | dGTP + Uridine <=> H+ + UMP + dGDP | cytosol | 2.7.1.48 | cgh:CGC50_00085 | -
rxn38833_c: GTP:uridine 5'-phosphotransferase | GTP + Uridine <=> GDP + H+ + UMP | cytosol | 2.7.1.48 | cgh:CGC50_00085 | -
rxn00712_c: UTP:uridine 5'-phosphotransferase | UTP + Uridine <=> UDP + H+ + UMP | cytosol | 2.7.1.48 | cgh:CGC50_00085 | -
rxn01674_c: dCTP:uridine 5'-phosphotransferase | Uridine + dCTP <=> H+ + UMP + dCDP | cytosol | 2.7.1.48 | cgh:CGC50_00085 | -
rxn01516_c: dTTP:uridine 5'-phosphotransferase | Uridine + TTP <=> H+ + UMP + dTDP | cytosol | 2.7.1.48 | cgh:CGC50_00085 | -
rxn01129_c: dATP:uridine 5'-phosphotransferase | dATP + Uridine <=> H+ + UMP + dADP | cytosol | 2.7.1.48 | cgh:CGC50_00085 | -
rxn01128_c: dATP:cytidine 5'-phosphotransferase | dATP + Cytidine <=> CMP + H+ + dADP | cytosol | 2.7.1.48 | cgh:CGC50_00085 | -
rxn32898_c: Dtdp Phosphotransferase | dTDP + ATP <=> TTP + ADP | cytosol | 2.7.4.6 | cgh:CGC50_10675 | -
rxn01515_c: dTTP:cytidine 5'-phosphotransferase | TTP + Cytidine <=> CMP + H+ + dTDP | cytosol | 2.7.1.48 | cgh:CGC50_00085 | -
rxn01513_c: ATP:dTMP phosphotransferase | ATP + H+ + dTMP <=> ADP + dTDP | cytosol | 2.7.4.12, 2.7.4.13, 2.7.4.9 | - | -
rxn30430_c: 2'-Deoxycytidine diphosphate:oxidized-thioredoxin 2'-oxidoreductase | CDP + trdrd <=> dCDP + H2O + trdox | cytosol | 1.17.4.1 | cgh:CGC50_01500 or cgh:CGC50_04655 | -
rxn32308_c: Dcdp Phosphotransferase | ATP + dCDP <=> dCTP + ADP | cytosol | 2.7.4.6 | cgh:CGC50_10675 | -
rxn01705_c: dCTP:cytidine 5'-phosphotransferase | dCTP + Cytidine <=> CMP + H+ + dCDP | cytosol | 2.7.1.48 | cgh:CGC50_00085 | -
rxn28376_c: Cytidylate Kinase | ATP + H+ + dCMP <=> ADP + dCDP | cytosol | 2.7.4.14, 2.7.4.25 | cgh:CGC50_03215 | -
rxn32758_c: Thioredoxin Reductase (Nadph) | NADPH + H+ + trdox <=> NADP + trdrd | cytosol | 1.6.4.5, 1.8.1.9 | git:C6V83_10585 or cgh:CGC50_02865 or mhas:MHAS_02123 or elb:VO54_00427 or cgh:CGC50_11405 or bug:BC1001_1598 | -
rxn30431_c: 2'-Deoxyuridine 5'-diphosphate:oxidized-thioredoxin | UDP + trdrd <=> dUDP + H2O + trdox | cytosol | 1.17.4.1 | cgh:CGC50_01500 or cgh:CGC50_04655 | -
rxn33340_c: Dudp Phosphotransferase | ATP + dUDP <=> ADP + dUTP | cytosol | 2.7.4.6 | cgh:CGC50_10675 | -
rxn32257_c: Dutp Pyrophosphatase | dUTP + H2O => PPi + 2 H+ + dUMP | cytosol | 3.6.1.19, 3.6.1.23 | cgh:CGC50_05880 or cgh:CGC50_01985 or ten:LPB136_02920 | -
rxn29956_c: 5'-Nucleotidase (Dump) | dUMP + H2O => Deoxyuridine + Phosphate | cytosol | 3.1.3.5 | cgh:CGC50_11245 or ori:Q785_02475 or mdv:C5Q96_06450 or ibu:IB211_02953c or cgh:CGC50_03695 | -
rxn01800_c: Deoxycytidine aminohydrolase | H2O + H+ + Deoxycytidine <=> NH3 + Deoxyuridine | cytosol | 3.5.4.14, 3.5.4.5 | cgh:CGC50_12805 or dau:Daud_2046 | -
rxn32556_c: 5,10-Methylenetetrahydrofolate:dUMP C-methyltransferase | 5-10-Methylenetetrahydrofolate + dUMP => Dihydrofolate + dTMP | cytosol | 2.1.1.45 | cgh:CGC50_07895 | -
rxn29955_c: 5'-nucleotidase (dTMP) | dTMP + H2O => Thymidine + Phosphate | cytosol | 3.1.3.35, 3.1.3.5 | cgh:CGC50_11245 or ori:Q785_02475 or mdv:C5Q96_06450 or ibu:IB211_02953c or cgh:CGC50_03695 | -
rxn31917_c: Dcmp Aminohydrolase | H2O + H+ + dCMP <=> NH3 + dUMP | cytosol | 3.5.4.12 | cgh:CGC50_12605 | -
rxn01706_c: dUTP:cytidine 5'-phosphotransferase | dUTP + Cytidine <=> CMP + H+ + dUDP | cytosol | 2.7.1.48 | cgh:CGC50_00085 | -
rxn01510_c: dGTP:cytidine 5'-phosphotransferase | dGTP + Cytidine <=> CMP + H+ + dGDP | cytosol | 2.7.1.48 | cgh:CGC50_00085 | -
rxn00365_c: ATP:cytidine 5'-phosphotransferase | ATP + Cytidine <=> ADP + CMP + H+ | cytosol | 2.7.1.-, 2.7.1.213, 2.7.1.48 | tlt:OCC_10494 or cgh:CGC50_00085 | -
rxn00368_c: UTP:cytidine 5'-phosphotransferase | UTP + Cytidine <=> UDP + CMP + H+ | cytosol | 2.7.1.48 | cgh:CGC50_00085 | -
rxn00369_c: GTP:cytidine 5'-phosphotransferase | GTP + Cytidine <=> GDP + CMP + H+ | cytosol | 2.7.1.-, 2.7.1.48 | cgh:CGC50_00085 | -
rxn38060_c: CARBPSYN-RXN | H2O + 2 ATP + L-Glutamine + H2CO3 => 2 ADP + Phosphate + L-Glutamate + 2 H+ + Carbamoylphosphate | cytosol | 6.3.5.5 | haxi:HAALTHF_04080n or cgh:CGC50_09670 or cgh:CGC50_04215 | -
rxn35448_c: ASPCARBTRANS-RXN | L-Aspartate + Carbamoylphosphate => N-Carbamoyl-L-aspartate + Phosphate + H+ | cytosol | 2.1.3.2 | cgh:CGC50_03675 | -
rxn35449_c: Dihydroorotase | H+ + N-Carbamoyl-L-aspartate <=> S-Dihydroorotate + H2O | cytosol | 3.5.2.3 | cgh:CGC50_02645 or cgh:CGC50_03715 | -
rxn31423_c: (S)-dihydroorotate:quinone oxidoreductase | S-Dihydroorotate + Chinone <=> Orotate + Quinol | cytosol | 1.3.5.2 | cgh:CGC50_13395 | -
rxn38243_c: OPRT | Orotidylic acid + PPi + H+ <=> Orotate + PRPP | cytosol | 2.4.2.10 | cgh:CGC50_12055 | -
rxn01027_c: 5,6-Dihydrothymine:NAD+ oxidoreductase | Dihydrothymine + NAD <=> Thymine + NADH + H+ | cytosol | 1.3.1.1 | azz:DEW08_26130 | -
rxn33550_c: ATP:UDP phosphotransferase | ATP + UDP <=> ADP + UTP | cytosol | 2.7.4.6 | cgh:CGC50_10675 | -
rxn33242_c: CTP synthase | H2O + ATP + L-Glutamine + UTP => ADP + Phosphate + L-Glutamate + CTP + 2 H+ | cytosol | 6.3.4.2 | cgh:CGC50_10470 | -
rxn32981_c: ATP:CDP phosphotransferase | ATP + CDP <=> ADP + CTP | cytosol | 2.7.4.6 | cgh:CGC50_10675 | -
rxn32058_c: Utp:Ammonia Ligase (Adp-Forming) | ATP + NH3 + UTP => ADP + Phosphate + CTP + 2 H+ | cytosol | 6.3.4.2 | cgh:CGC50_10470 | -
rxn00107_c: Atp:2'-Deoxy-5-Hydroxymethylcytidine-5'-Diphosphate Phosphotransferase | 2'-Deoxy-5-hydroxymethylcytidine-5'-diphosphate + ATP <=> 2'-Deoxy-5-hydroxymethylcytidine-5'-triphosphate + ADP | cytosol | 2.7.4.6 | cgh:CGC50_10675 | -
rxn15049_c: Cytidine-5'-Monophosphate Phosphoribohydrolase | H2O + CMP <=> Cytosine + alpha-D-Ribose 5-phosphate | cytosol | 3.2.2.10 | ysi:BF17_01545 | -
rxn27766_c: Cytidylate Kinase | ATP + CMP + H+ <=> ADP + CDP | cytosol | 2.7.4.14, 2.7.4.25 | cgh:CGC50_03215 | -
rxn16149_c: 3-Hydroxypropionate:Nadp+ Oxidoreductase | Hydracrylic acid + NADP <=> 3-Oxopropanoate + NADPH + H+ | cytosol | 1.1.1.-, 1.1.1.298 | capn:CBG49_14990 or lcd:clem_06870 | -
rxn38244_c: ODCase | H+ + Orotidylic acid => CO2 + UMP | cytosol | 4.1.1.23 | cgh:CGC50_11475 | -
rxn29952_c: 5'-Nucleotidase (Dcmp) | dCMP + H2O => Deoxycytidine + Phosphate | cytosol | 3.1.3.-, 3.1.3.5 | cgh:CGC50_11245 or ori:Q785_02475 or mdv:C5Q96_06450 or ibu:IB211_02953c or cgh:CGC50_03695 | -
rxn01220_c: ATP:deoxycitidine 5'-phosphotransferase | ATP + Deoxycytidine <=> ADP + H+ + dCMP | cytosol | 2.7.1.145, 2.7.1.74 | cgh:CGC50_02050 or tlt:OCC_10494 | -